One subsystem of v4.1.2 (JBiaggi/GECKO), a genome-scale metabolic model of Yarrowia lipolytica: 697 reactions and 246 genes (part 6 of 6).

- 0.737243 prot_Q6C6T0 [cytoplasm] + oxygen [peroxisome] + icosanoyl-CoA [peroxisome] → hydrogen peroxide [peroxisome] + trans-icos-2-enoyl-CoA [peroxisome]. acyl-CoA oxidase (icosanoyl-CoA) (EC 1.3.3.6), encoded by YALI0E06567g. PMID 12697341. POX2, POX4, POX5
- 1.3112 prot_O74936 [cytoplasm] + oxygen [peroxisome] + icosanoyl-CoA [peroxisome] → hydrogen peroxide [peroxisome] + trans-icos-2-enoyl-CoA [peroxisome]. acyl-CoA oxidase (icosanoyl-CoA) (EC 1.3.3.6), encoded by YALI0D24750g. PMID 12697341. POX2, POX4, POX5
- 2.40291 prot_F2Z630 [cytoplasm] + oxygen [peroxisome] + icosanoyl-CoA [peroxisome] → hydrogen peroxide [peroxisome] + trans-icos-2-enoyl-CoA [peroxisome]. acyl-CoA oxidase (icosanoyl-CoA) (EC 1.3.3.6), encoded by YALI0C23859g. PMID 12697341. POX2, POX4, POX5
- 8.67045 prot_F2Z627 [cytoplasm] + oxygen [peroxisome] + icosanoyl-CoA [peroxisome] → hydrogen peroxide [peroxisome] + trans-icos-2-enoyl-CoA [peroxisome]. acyl-CoA oxidase (icosanoyl-CoA) (EC 1.3.3.6), encoded by YALI0E27654g. PMID 12697341. POX2, POX4, POX5
- 2.3417 prot_O74935 [cytoplasm] + oxygen [peroxisome] + icosanoyl-CoA [peroxisome] → hydrogen peroxide [peroxisome] + trans-icos-2-enoyl-CoA [peroxisome]. acyl-CoA oxidase (icosanoyl-CoA) (EC 1.3.3.6), encoded by YALI0F10857g. PMID 12697341. POX2, POX4, POX5
- 1.86259 prot_Q05493 [cytoplasm] + CoA [peroxisome] + 3-oxotetracosanoyl-CoA [peroxisome] → acetyl-CoA [peroxisome] + docosanoyl-CoA [peroxisome]. acetyl-CoA C-acyltransferase (docosanoyl-CoA) (EC 2.3.1.16), encoded by YALI0E18568g. PMID 12697341. Reaction included due to orthology and bidirectional BLAST with S. cerevisiae gene, added by getModelFromHomology
- 6.29058 prot_O74934 [cytoplasm] + oxygen [peroxisome] + docosanoyl-CoA [peroxisome] → hydrogen peroxide [peroxisome] + trans-docos-2-enoyl-CoA [peroxisome]. acyl-CoA oxidase (docosanoyl-CoA) (EC 1.3.3.6), encoded by YALI0E32835g. PMID 12697341. POX2, POX4, POX5
- 0.750449 prot_Q6C6T0 [cytoplasm] + oxygen [peroxisome] + docosanoyl-CoA [peroxisome] → hydrogen peroxide [peroxisome] + trans-docos-2-enoyl-CoA [peroxisome]. acyl-CoA oxidase (docosanoyl-CoA) (EC 1.3.3.6), encoded by YALI0E06567g. PMID 12697341. POX2, POX4, POX5
- 1.33469 prot_O74936 [cytoplasm] + oxygen [peroxisome] + docosanoyl-CoA [peroxisome] → hydrogen peroxide [peroxisome] + trans-docos-2-enoyl-CoA [peroxisome]. acyl-CoA oxidase (docosanoyl-CoA) (EC 1.3.3.6), encoded by YALI0D24750g. PMID 12697341. POX2, POX4, POX5
- 2.42403 prot_F2Z630 [cytoplasm] + oxygen [peroxisome] + docosanoyl-CoA [peroxisome] → hydrogen peroxide [peroxisome] + trans-docos-2-enoyl-CoA [peroxisome]. acyl-CoA oxidase (docosanoyl-CoA) (EC 1.3.3.6), encoded by YALI0C23859g. PMID 12697341. POX2, POX4, POX5
- 9.53322 prot_F2Z627 [cytoplasm] + oxygen [peroxisome] + docosanoyl-CoA [peroxisome] → hydrogen peroxide [peroxisome] + trans-docos-2-enoyl-CoA [peroxisome]. acyl-CoA oxidase (docosanoyl-CoA) (EC 1.3.3.6), encoded by YALI0E27654g. PMID 12697341. POX2, POX4, POX5
- 2.37506 prot_O74935 [cytoplasm] + oxygen [peroxisome] + docosanoyl-CoA [peroxisome] → hydrogen peroxide [peroxisome] + trans-docos-2-enoyl-CoA [peroxisome]. acyl-CoA oxidase (docosanoyl-CoA) (EC 1.3.3.6), encoded by YALI0F10857g. PMID 12697341. POX2, POX4, POX5
- 1.86259 prot_Q05493 [cytoplasm] + CoA [peroxisome] + 3-oxo-cis-hexadec-9-enoyl-CoA [peroxisome] → acetyl-CoA [peroxisome] + cis-tetradec-7-enoyl-CoA [peroxisome]. acetyl-CoA C-acyltransferase (cis-tetradec-7-enoyl-CoA) (EC 2.3.1.16), encoded by YALI0E18568g. PMID 12697341. Reaction included due to orthology and bidirectional BLAST with S. cerevisiae gene, added by getModelFromHomology
- 2.49909 prot_O74934 [cytoplasm] + oxygen [peroxisome] + cis-tetradec-7-enoyl-CoA [peroxisome] → hydrogen peroxide [peroxisome] + trans-2,cis-7-tetradecadienoyl-CoA [peroxisome]. acyl-CoA oxidase (cis-tetradec-7-enoyl-CoA) (EC 1.3.3.6), encoded by YALI0E32835g. PMID 12697341. POX2, POX4, POX5
- 2.50977 prot_Q6C6T0 [cytoplasm] + oxygen [peroxisome] + cis-tetradec-7-enoyl-CoA [peroxisome] → hydrogen peroxide [peroxisome] + trans-2,cis-7-tetradecadienoyl-CoA [peroxisome]. acyl-CoA oxidase (cis-tetradec-7-enoyl-CoA) (EC 1.3.3.6), encoded by YALI0E06567g. PMID 12697341. POX2, POX4, POX5
- 2.52264 prot_O74936 [cytoplasm] + oxygen [peroxisome] + cis-tetradec-7-enoyl-CoA [peroxisome] → hydrogen peroxide [peroxisome] + trans-2,cis-7-tetradecadienoyl-CoA [peroxisome]. acyl-CoA oxidase (cis-tetradec-7-enoyl-CoA) (EC 1.3.3.6), encoded by YALI0D24750g. PMID 12697341. POX2, POX4, POX5
- 2.53363 prot_F2Z630 [cytoplasm] + oxygen [peroxisome] + cis-tetradec-7-enoyl-CoA [peroxisome] → hydrogen peroxide [peroxisome] + trans-2,cis-7-tetradecadienoyl-CoA [peroxisome]. acyl-CoA oxidase (cis-tetradec-7-enoyl-CoA) (EC 1.3.3.6), encoded by YALI0C23859g. PMID 12697341. POX2, POX4, POX5
- 2.56409 prot_F2Z627 [cytoplasm] + oxygen [peroxisome] + cis-tetradec-7-enoyl-CoA [peroxisome] → hydrogen peroxide [peroxisome] + trans-2,cis-7-tetradecadienoyl-CoA [peroxisome]. acyl-CoA oxidase (cis-tetradec-7-enoyl-CoA) (EC 1.3.3.6), encoded by YALI0E27654g. PMID 12697341. POX2, POX4, POX5
- 2.54466 prot_O74935 [cytoplasm] + oxygen [peroxisome] + cis-tetradec-7-enoyl-CoA [peroxisome] → hydrogen peroxide [peroxisome] + trans-2,cis-7-tetradecadienoyl-CoA [peroxisome]. acyl-CoA oxidase (cis-tetradec-7-enoyl-CoA) (EC 1.3.3.6), encoded by YALI0F10857g. PMID 12697341. POX2, POX4, POX5
- 1.86259 prot_Q05493 [cytoplasm] + CoA [peroxisome] + 3-oxo-cis-tetradec-7-enoyl-CoA [peroxisome] → acetyl-CoA [peroxisome] + cis-dodec-5-enoyl-CoA [peroxisome]. acetyl-CoA C-acyltransferase (cis-dodec-5-enoyl-CoA) (EC 2.3.1.16), encoded by YALI0E18568g. PMID 12697341. Reaction included due to orthology and bidirectional BLAST with S. cerevisiae gene, added by getModelFromHomology
- 2.49909 prot_O74934 [cytoplasm] + oxygen [peroxisome] + cis-dodec-5-enoyl-CoA [peroxisome] → hydrogen peroxide [peroxisome] + trans-2,cis-5-dodecadienoyl-CoA [peroxisome]. acyl-CoA oxidase (cis-dodec-5-enoyl-CoA) (EC 1.3.3.6), encoded by YALI0E32835g. PMID 12697341. POX2, POX4, POX5
- 2.50977 prot_Q6C6T0 [cytoplasm] + oxygen [peroxisome] + cis-dodec-5-enoyl-CoA [peroxisome] → hydrogen peroxide [peroxisome] + trans-2,cis-5-dodecadienoyl-CoA [peroxisome]. acyl-CoA oxidase (cis-dodec-5-enoyl-CoA) (EC 1.3.3.6), encoded by YALI0E06567g. PMID 12697341. POX2, POX4, POX5
- 2.52264 prot_O74936 [cytoplasm] + oxygen [peroxisome] + cis-dodec-5-enoyl-CoA [peroxisome] → hydrogen peroxide [peroxisome] + trans-2,cis-5-dodecadienoyl-CoA [peroxisome]. acyl-CoA oxidase (cis-dodec-5-enoyl-CoA) (EC 1.3.3.6), encoded by YALI0D24750g. PMID 12697341. POX2, POX4, POX5
- 2.53363 prot_F2Z630 [cytoplasm] + oxygen [peroxisome] + cis-dodec-5-enoyl-CoA [peroxisome] → hydrogen peroxide [peroxisome] + trans-2,cis-5-dodecadienoyl-CoA [peroxisome]. acyl-CoA oxidase (cis-dodec-5-enoyl-CoA) (EC 1.3.3.6), encoded by YALI0C23859g. PMID 12697341. POX2, POX4, POX5
- 2.56409 prot_F2Z627 [cytoplasm] + oxygen [peroxisome] + cis-dodec-5-enoyl-CoA [peroxisome] → hydrogen peroxide [peroxisome] + trans-2,cis-5-dodecadienoyl-CoA [peroxisome]. acyl-CoA oxidase (cis-dodec-5-enoyl-CoA) (EC 1.3.3.6), encoded by YALI0E27654g. PMID 12697341. POX2, POX4, POX5
- 2.54466 prot_O74935 [cytoplasm] + oxygen [peroxisome] + cis-dodec-5-enoyl-CoA [peroxisome] → hydrogen peroxide [peroxisome] + trans-2,cis-5-dodecadienoyl-CoA [peroxisome]. acyl-CoA oxidase (cis-dodec-5-enoyl-CoA) (EC 1.3.3.6), encoded by YALI0F10857g. PMID 12697341. POX2, POX4, POX5
- 1.86259 prot_Q05493 [cytoplasm] + CoA [peroxisome] + 3-oxo-cis-dodec-5-enoyl-CoA [peroxisome] → acetyl-CoA [peroxisome] + cis-dec-3-enoyl-CoA [peroxisome]. acetyl-CoA C-acyltransferase (cis-dec-3-enoyl-CoA) (EC 2.3.1.16), encoded by YALI0E18568g. PMID 12697341. Reaction included due to orthology and bidirectional BLAST with S. cerevisiae gene, added by getModelFromHomology
- 1.86259 prot_Q05493 [cytoplasm] + CoA [peroxisome] + 3-oxo-cis-octadec-9-enoyl-CoA [peroxisome] → acetyl-CoA [peroxisome] + cis-hexadec-7-enoyl-CoA [peroxisome]. acetyl-CoA C-acyltransferase (cis-hexadec-7-enoyl-CoA) (EC 2.3.1.16), encoded by YALI0E18568g. PMID 12697341. Reaction included due to orthology and bidirectional BLAST with S. cerevisiae gene, added by getModelFromHomology
- 5.92657 prot_O74934 [cytoplasm] + oxygen [peroxisome] + cis-hexadec-7-enoyl-CoA [peroxisome] → hydrogen peroxide [peroxisome] + trans-2,cis-7-hexadecadienoyl-CoA [peroxisome]. acyl-CoA oxidase (cis-hexadec-7-enoyl-CoA) (EC 1.3.3.6), encoded by YALI0E32835g. PMID 12697341. POX2, POX4, POX5
- 0.907468 prot_Q6C6T0 [cytoplasm] + oxygen [peroxisome] + cis-hexadec-7-enoyl-CoA [peroxisome] → hydrogen peroxide [peroxisome] + trans-2,cis-7-hexadecadienoyl-CoA [peroxisome]. acyl-CoA oxidase (cis-hexadec-7-enoyl-CoA) (EC 1.3.3.6), encoded by YALI0E06567g. PMID 12697341. POX2, POX4, POX5
- 1.61412 prot_O74936 [cytoplasm] + oxygen [peroxisome] + cis-hexadec-7-enoyl-CoA [peroxisome] → hydrogen peroxide [peroxisome] + trans-2,cis-7-hexadecadienoyl-CoA [peroxisome]. acyl-CoA oxidase (cis-hexadec-7-enoyl-CoA) (EC 1.3.3.6), encoded by YALI0D24750g. PMID 12697341. POX2, POX4, POX5
- 2.90487 prot_F2Z630 [cytoplasm] + oxygen [peroxisome] + cis-hexadec-7-enoyl-CoA [peroxisome] → hydrogen peroxide [peroxisome] + trans-2,cis-7-hexadecadienoyl-CoA [peroxisome]. acyl-CoA oxidase (cis-hexadec-7-enoyl-CoA) (EC 1.3.3.6), encoded by YALI0C23859g. PMID 12697341. POX2, POX4, POX5
- 6.24059 prot_F2Z627 [cytoplasm] + oxygen [peroxisome] + cis-hexadec-7-enoyl-CoA [peroxisome] → hydrogen peroxide [peroxisome] + trans-2,cis-7-hexadecadienoyl-CoA [peroxisome]. acyl-CoA oxidase (cis-hexadec-7-enoyl-CoA) (EC 1.3.3.6), encoded by YALI0E27654g. PMID 12697341. POX2, POX4, POX5
- 2.88902 prot_O74935 [cytoplasm] + oxygen [peroxisome] + cis-hexadec-7-enoyl-CoA [peroxisome] → hydrogen peroxide [peroxisome] + trans-2,cis-7-hexadecadienoyl-CoA [peroxisome]. acyl-CoA oxidase (cis-hexadec-7-enoyl-CoA) (EC 1.3.3.6), encoded by YALI0F10857g. PMID 12697341. POX2, POX4, POX5
- 1.86259 prot_Q05493 [cytoplasm] + CoA [peroxisome] + 3-oxo-cis-hexadec-7-enoyl-CoA [peroxisome] → acetyl-CoA [peroxisome] + cis-tetradec-5-enoyl-CoA [peroxisome]. acetyl-CoA C-acyltransferase (cis-tetradec-5-enoyl-CoA) (EC 2.3.1.16), encoded by YALI0E18568g. PMID 12697341. Reaction included due to orthology and bidirectional BLAST with S. cerevisiae gene, added by getModelFromHomology
- 5.09753 prot_O74934 [cytoplasm] + oxygen [peroxisome] + cis-tetradec-5-enoyl-CoA [peroxisome] → hydrogen peroxide [peroxisome] + trans-2,cis-5-tetradecadienoyl-CoA [peroxisome]. acyl-CoA oxidase (cis-tetradec-5-enoyl-CoA) (EC 1.3.3.6), encoded by YALI0E32835g. PMID 12697341. POX2, POX4, POX5
- 0.696671 prot_Q6C6T0 [cytoplasm] + oxygen [peroxisome] + cis-tetradec-5-enoyl-CoA [peroxisome] → hydrogen peroxide [peroxisome] + trans-2,cis-5-tetradecadienoyl-CoA [peroxisome]. acyl-CoA oxidase (cis-tetradec-5-enoyl-CoA) (EC 1.3.3.6), encoded by YALI0E06567g. PMID 12697341. POX2, POX4, POX5
- 1.22654 prot_O74936 [cytoplasm] + oxygen [peroxisome] + cis-tetradec-5-enoyl-CoA [peroxisome] → hydrogen peroxide [peroxisome] + trans-2,cis-5-tetradecadienoyl-CoA [peroxisome]. acyl-CoA oxidase (cis-tetradec-5-enoyl-CoA) (EC 1.3.3.6), encoded by YALI0D24750g. PMID 12697341. POX2, POX4, POX5
- 2.34025 prot_F2Z630 [cytoplasm] + oxygen [peroxisome] + cis-tetradec-5-enoyl-CoA [peroxisome] → hydrogen peroxide [peroxisome] + trans-2,cis-5-tetradecadienoyl-CoA [peroxisome]. acyl-CoA oxidase (cis-tetradec-5-enoyl-CoA) (EC 1.3.3.6), encoded by YALI0C23859g. PMID 12697341. POX2, POX4, POX5
- 5.10844 prot_F2Z627 [cytoplasm] + oxygen [peroxisome] + cis-tetradec-5-enoyl-CoA [peroxisome] → hydrogen peroxide [peroxisome] + trans-2,cis-5-tetradecadienoyl-CoA [peroxisome]. acyl-CoA oxidase (cis-tetradec-5-enoyl-CoA) (EC 1.3.3.6), encoded by YALI0E27654g. PMID 12697341. POX2, POX4, POX5
- 2.28537 prot_O74935 [cytoplasm] + oxygen [peroxisome] + cis-tetradec-5-enoyl-CoA [peroxisome] → hydrogen peroxide [peroxisome] + trans-2,cis-5-tetradecadienoyl-CoA [peroxisome]. acyl-CoA oxidase (cis-tetradec-5-enoyl-CoA) (EC 1.3.3.6), encoded by YALI0F10857g. PMID 12697341. POX2, POX4, POX5
- 1.86259 prot_Q05493 [cytoplasm] + CoA [peroxisome] + 3-oxo-cis-tetradec-5-enoyl-CoA [peroxisome] → acetyl-CoA [peroxisome] + cis-dodec-3-enoyl-CoA [peroxisome]. acetyl-CoA C-acyltransferase (cis-dodec-3-enoyl-CoA) (EC 2.3.1.16), encoded by YALI0E18568g. PMID 12697341. Reaction included due to orthology and bidirectional BLAST with S. cerevisiae gene, added by getModelFromHomology
- 73.4131 prot_Q6C2U0 [cytoplasm] + raffinose [extracellular] → D-fructose [extracellular] + melibiose [extracellular]. raffinose invertase (EC 5.3.1.16), encoded by YALI0F05192g. PMID 4967422. Reaction included due to orthology and bidirectional BLAST with S. cerevisiae gene, added by getModelFromHomology
- diglyceride [endoplasmic reticulum membrane] + 0.248545 prot_Q6C158 [cytoplasm] + CTP [endoplasmic reticulum membrane] → phosphatidate [endoplasmic reticulum membrane] + H+ [endoplasmic reticulum membrane] + CDP [endoplasmic reticulum membrane]. DAG kinase (EC 2.7.1.174), encoded by YALI0F19052g. PMID 22345606. Reaction included due to bidirectional BLAST with S. cerevisiae gene, collapsed lipid metabolism
- 1,2-diacylglycerol 3-diphosphate [vacuolar membrane] + 0.00230084 prot_Q6CEM4 [cytoplasm] + H2O [vacuolar membrane] → phosphatidate [vacuolar membrane] + phosphate [vacuolar membrane] + H+ [vacuolar membrane]. DGPP phosphatase (EC 3.1.3.4, 3.1.3.81), encoded by YALI0B14531g. PMID 22345606. Reaction included due to bidirectional BLAST with S. cerevisiae gene, collapsed lipid metabolism
- 1-acyl-sn-glycerol 3-phosphate [vacuolar membrane] + 0.00230084 prot_Q6CEM4 [cytoplasm] + H2O [vacuolar membrane] → 1-monoglyceride [vacuolar membrane] + phosphate [vacuolar membrane]. lysoPA phosphatase, vacuolar membrane (EC 3.1.3.4, 3.1.3.81), encoded by YALI0B14531g. PMID 22345606. Reaction included due to bidirectional BLAST with S. cerevisiae gene, collapsed lipid metabolism
- phosphatidylcholine [lipid particle] + 0.947732 prot_Q6C282 [cytoplasm] + H2O [lipid particle] → fatty acid [lipid particle] + 1-acylglycerophosphocholine [lipid particle] + H+ [lipid particle]. PC phospholipase A2, lipid particle (EC 3.1.1.3), encoded by YALI0F10010g. PMID 22345606. Reaction included due to bidirectional BLAST with S. cerevisiae gene, collapsed lipid metabolism
- phosphatidylethanolamine [lipid particle] + 13.0658 prot_Q6C282 [cytoplasm] + H2O [lipid particle] → fatty acid [lipid particle] + 1-acylglycerophosphoethanolamine [lipid particle] + H+ [lipid particle]. PE phospholipase A2, lipid particle (EC 3.1.1.3), encoded by YALI0F10010g. PMID 22345606. Reaction included due to bidirectional BLAST with S. cerevisiae gene, collapsed lipid metabolism
- 1.31673 prot_Q6CBH1 [cytoplasm] + farnesyl diphosphate [lipid particle] + isopentenyl diphosphate [lipid particle] → diphosphate [lipid particle] + geranylgeranyl diphosphate [lipid particle]. cis-prenyltransferase step 01 (EC 2.5.1.87), encoded by YALI0C18799g. PMID 12702274. Reaction included due to orthology and bidirectional BLAST with S. cerevisiae gene, added by getModelFromHomology
- 1.31673 prot_Q6CBH1 [cytoplasm] + geranylgeranyl diphosphate [lipid particle] + isopentenyl diphosphate [lipid particle] → diphosphate [lipid particle] + pentaprenyl diphosphate [lipid particle]. cis-prenyltransferase step 02 (EC 2.5.1.87), encoded by YALI0C18799g. PMID 12702274. Reaction included due to orthology and bidirectional BLAST with S. cerevisiae gene, added by getModelFromHomology
- 1.31673 prot_Q6CBH1 [cytoplasm] + isopentenyl diphosphate [lipid particle] + pentaprenyl diphosphate [lipid particle] → diphosphate [lipid particle] + hexaprenyl diphosphate [lipid particle]. cis-prenyltransferase step 03 (EC 2.5.1.87), encoded by YALI0C18799g. PMID 12702274. Reaction included due to orthology and bidirectional BLAST with S. cerevisiae gene, added by getModelFromHomology
- 1.31673 prot_Q6CBH1 [cytoplasm] + hexaprenyl diphosphate [lipid particle] + isopentenyl diphosphate [lipid particle] → diphosphate [lipid particle] + heptaprenyl diphosphate [lipid particle]. cis-prenyltransferase step 04 (EC 2.5.1.87), encoded by YALI0C18799g. PMID 12702274. Reaction included due to orthology and bidirectional BLAST with S. cerevisiae gene, added by getModelFromHomology
- 1.31673 prot_Q6CBH1 [cytoplasm] + heptaprenyl diphosphate [lipid particle] + isopentenyl diphosphate [lipid particle] → diphosphate [lipid particle] + octaprenyl diphosphate [lipid particle]. cis-prenyltransferase step 05 (EC 2.5.1.87), encoded by YALI0C18799g. PMID 12702274. Reaction included due to orthology and bidirectional BLAST with S. cerevisiae gene, added by getModelFromHomology
- 1.31673 prot_Q6CBH1 [cytoplasm] + isopentenyl diphosphate [lipid particle] + octaprenyl diphosphate [lipid particle] → diphosphate [lipid particle] + nonaprenyl diphosphate [lipid particle]. cis-prenyltransferase step 06 (EC 2.5.1.87), encoded by YALI0C18799g. PMID 12702274. Reaction included due to orthology and bidirectional BLAST with S. cerevisiae gene, added by getModelFromHomology
- 1.31673 prot_Q6CBH1 [cytoplasm] + isopentenyl diphosphate [lipid particle] + nonaprenyl diphosphate [lipid particle] → decaprenyl diphosphate [lipid particle] + diphosphate [lipid particle]. cis-prenyltransferase step 07 (EC 2.5.1.87), encoded by YALI0C18799g. PMID 12702274. Reaction included due to orthology and bidirectional BLAST with S. cerevisiae gene, added by getModelFromHomology
- 1.31673 prot_Q6CBH1 [cytoplasm] + decaprenyl diphosphate [lipid particle] + isopentenyl diphosphate [lipid particle] → diphosphate [lipid particle] + undecaprenyl diphosphate [lipid particle]. cis-prenyltransferase step 08 (EC 2.5.1.87), encoded by YALI0C18799g. PMID 12702274. Reaction included due to orthology and bidirectional BLAST with S. cerevisiae gene, added by getModelFromHomology
- 1.31673 prot_Q6CBH1 [cytoplasm] + isopentenyl diphosphate [lipid particle] + undecaprenyl diphosphate [lipid particle] → diphosphate [lipid particle] + dodecaprenyl diphosphate [lipid particle]. cis-prenyltransferase step 09 (EC 2.5.1.87), encoded by YALI0C18799g. PMID 12702274. Reaction included due to orthology and bidirectional BLAST with S. cerevisiae gene, added by getModelFromHomology
- 1.31673 prot_Q6CBH1 [cytoplasm] + dodecaprenyl diphosphate [lipid particle] + isopentenyl diphosphate [lipid particle] → diphosphate [lipid particle] + tridecaprenyl diphosphate [lipid particle]. cis-prenyltransferase step 10 (EC 2.5.1.87), encoded by YALI0C18799g. PMID 12702274. Reaction included due to orthology and bidirectional BLAST with S. cerevisiae gene, added by getModelFromHomology
- 1.31673 prot_Q6CBH1 [cytoplasm] + isopentenyl diphosphate [lipid particle] + tridecaprenyl diphosphate [lipid particle] → diphosphate [lipid particle] + tetradecaprenyl diphosphate [lipid particle]. cis-prenyltransferase step 11 (EC 2.5.1.87), encoded by YALI0C18799g. PMID 12702274. Reaction included due to orthology and bidirectional BLAST with S. cerevisiae gene, added by getModelFromHomology
- 1.31673 prot_Q6CBH1 [cytoplasm] + isopentenyl diphosphate [lipid particle] + tetradecaprenyl diphosphate [lipid particle] → diphosphate [lipid particle] + pentadecaprenyl diphosphate [lipid particle]. cis-prenyltransferase step 12 (EC 2.5.1.87), encoded by YALI0C18799g. PMID 12702274. Reaction included due to orthology and bidirectional BLAST with S. cerevisiae gene, added by getModelFromHomology
- 1.31673 prot_Q6CBH1 [cytoplasm] + isopentenyl diphosphate [lipid particle] + pentadecaprenyl diphosphate [lipid particle] → diphosphate [lipid particle] + hexadecaprenyl diphosphate [lipid particle]. cis-prenyltransferase step 13 (EC 2.5.1.87), encoded by YALI0C18799g. PMID 12702274. Reaction included due to orthology and bidirectional BLAST with S. cerevisiae gene, added by getModelFromHomology
- 1.31673 prot_Q6CBH1 [cytoplasm] + hexadecaprenyl diphosphate [lipid particle] + isopentenyl diphosphate [lipid particle] → diphosphate [lipid particle] + heptadecaprenyl diphosphate [lipid particle]. cis-prenyltransferase step 14 (EC 2.5.1.87), encoded by YALI0C18799g. PMID 12702274. Reaction included due to orthology and bidirectional BLAST with S. cerevisiae gene, added by getModelFromHomology
- 9.76195 prot_Q6CBH1 [cytoplasm] + diphosphate [lipid particle] + heptadecaprenyl diphosphate [lipid particle] → hexadecaprenyl diphosphate [lipid particle] + isopentenyl diphosphate [lipid particle]. cis-prenyltransferase step 14 (reversible) (EC 2.5.1.87), encoded by YALI0C18799g. PMID 12702274. Reaction included due to orthology and bidirectional BLAST with S. cerevisiae gene, added by getModelFromHomology
- 10.8446 prot_Q6C8R7 [cytoplasm] + hexadecaprenyl diphosphate [lipid particle] + isopentenyl diphosphate [lipid particle] → diphosphate [lipid particle] + heptadecaprenyl diphosphate [lipid particle]. cis-prenyltransferase step 14 (EC 2.5.1.87), encoded by YALI0D17556g. PMID 12702274. Reaction included due to orthology and bidirectional BLAST with S. cerevisiae gene, added by getModelFromHomology
- 10.8049 prot_Q6C8R7 [cytoplasm] + diphosphate [lipid particle] + heptadecaprenyl diphosphate [lipid particle] → hexadecaprenyl diphosphate [lipid particle] + isopentenyl diphosphate [lipid particle]. cis-prenyltransferase step 14 (reversible) (EC 2.5.1.87), encoded by YALI0D17556g. PMID 12702274. Reaction included due to orthology and bidirectional BLAST with S. cerevisiae gene, added by getModelFromHomology
- 12.8585 prot_Q6C8R7 [cytoplasm] + farnesyl diphosphate [lipid particle] + isopentenyl diphosphate [lipid particle] → diphosphate [lipid particle] + geranylgeranyl diphosphate [lipid particle]. cis-prenyltransferase step 01 (EC 2.5.1.87), encoded by YALI0D17556g. PMID 12702274. Reaction included due to orthology and bidirectional BLAST with S. cerevisiae gene, added by getModelFromHomology
- 12.8585 prot_Q6C8R7 [cytoplasm] + geranylgeranyl diphosphate [lipid particle] + isopentenyl diphosphate [lipid particle] → diphosphate [lipid particle] + pentaprenyl diphosphate [lipid particle]. cis-prenyltransferase step 02 (EC 2.5.1.87), encoded by YALI0D17556g. PMID 12702274. Reaction included due to orthology and bidirectional BLAST with S. cerevisiae gene, added by getModelFromHomology
- 12.7366 prot_Q6C8R7 [cytoplasm] + isopentenyl diphosphate [lipid particle] + pentaprenyl diphosphate [lipid particle] → diphosphate [lipid particle] + hexaprenyl diphosphate [lipid particle]. cis-prenyltransferase step 03 (EC 2.5.1.87), encoded by YALI0D17556g. PMID 12702274. Reaction included due to orthology and bidirectional BLAST with S. cerevisiae gene, added by getModelFromHomology
- 11.9159 prot_Q6C8R7 [cytoplasm] + hexaprenyl diphosphate [lipid particle] + isopentenyl diphosphate [lipid particle] → diphosphate [lipid particle] + heptaprenyl diphosphate [lipid particle]. cis-prenyltransferase step 04 (EC 2.5.1.87), encoded by YALI0D17556g. PMID 12702274. Reaction included due to orthology and bidirectional BLAST with S. cerevisiae gene, added by getModelFromHomology
- 11.6799 prot_Q6C8R7 [cytoplasm] + heptaprenyl diphosphate [lipid particle] + isopentenyl diphosphate [lipid particle] → diphosphate [lipid particle] + octaprenyl diphosphate [lipid particle]. cis-prenyltransferase step 05 (EC 2.5.1.87), encoded by YALI0D17556g. PMID 12702274. Reaction included due to orthology and bidirectional BLAST with S. cerevisiae gene, added by getModelFromHomology
- 11.499 prot_Q6C8R7 [cytoplasm] + isopentenyl diphosphate [lipid particle] + octaprenyl diphosphate [lipid particle] → diphosphate [lipid particle] + nonaprenyl diphosphate [lipid particle]. cis-prenyltransferase step 06 (EC 2.5.1.87), encoded by YALI0D17556g. PMID 12702274. Reaction included due to orthology and bidirectional BLAST with S. cerevisiae gene, added by getModelFromHomology
- 11.3563 prot_Q6C8R7 [cytoplasm] + isopentenyl diphosphate [lipid particle] + nonaprenyl diphosphate [lipid particle] → decaprenyl diphosphate [lipid particle] + diphosphate [lipid particle]. cis-prenyltransferase step 07 (EC 2.5.1.87), encoded by YALI0D17556g. PMID 12702274. Reaction included due to orthology and bidirectional BLAST with S. cerevisiae gene, added by getModelFromHomology
- 11.242 prot_Q6C8R7 [cytoplasm] + decaprenyl diphosphate [lipid particle] + isopentenyl diphosphate [lipid particle] → diphosphate [lipid particle] + undecaprenyl diphosphate [lipid particle]. cis-prenyltransferase step 08 (EC 2.5.1.87), encoded by YALI0D17556g. PMID 12702274. Reaction included due to orthology and bidirectional BLAST with S. cerevisiae gene, added by getModelFromHomology
- 11.1464 prot_Q6C8R7 [cytoplasm] + isopentenyl diphosphate [lipid particle] + undecaprenyl diphosphate [lipid particle] → diphosphate [lipid particle] + dodecaprenyl diphosphate [lipid particle]. cis-prenyltransferase step 09 (EC 2.5.1.87), encoded by YALI0D17556g. PMID 12702274. Reaction included due to orthology and bidirectional BLAST with S. cerevisiae gene, added by getModelFromHomology
- 11.0662 prot_Q6C8R7 [cytoplasm] + dodecaprenyl diphosphate [lipid particle] + isopentenyl diphosphate [lipid particle] → diphosphate [lipid particle] + tridecaprenyl diphosphate [lipid particle]. cis-prenyltransferase step 10 (EC 2.5.1.87), encoded by YALI0D17556g. PMID 12702274. Reaction included due to orthology and bidirectional BLAST with S. cerevisiae gene, added by getModelFromHomology
- 10.9986 prot_Q6C8R7 [cytoplasm] + isopentenyl diphosphate [lipid particle] + tridecaprenyl diphosphate [lipid particle] → diphosphate [lipid particle] + tetradecaprenyl diphosphate [lipid particle]. cis-prenyltransferase step 11 (EC 2.5.1.87), encoded by YALI0D17556g. PMID 12702274. Reaction included due to orthology and bidirectional BLAST with S. cerevisiae gene, added by getModelFromHomology
- 10.9396 prot_Q6C8R7 [cytoplasm] + isopentenyl diphosphate [lipid particle] + tetradecaprenyl diphosphate [lipid particle] → diphosphate [lipid particle] + pentadecaprenyl diphosphate [lipid particle]. cis-prenyltransferase step 12 (EC 2.5.1.87), encoded by YALI0D17556g. PMID 12702274. Reaction included due to orthology and bidirectional BLAST with S. cerevisiae gene, added by getModelFromHomology
- 10.8891 prot_Q6C8R7 [cytoplasm] + isopentenyl diphosphate [lipid particle] + pentadecaprenyl diphosphate [lipid particle] → diphosphate [lipid particle] + hexadecaprenyl diphosphate [lipid particle]. cis-prenyltransferase step 13 (EC 2.5.1.87), encoded by YALI0D17556g. PMID 12702274. Reaction included due to orthology and bidirectional BLAST with S. cerevisiae gene, added by getModelFromHomology
- 1.31673 prot_Q6CBH1 [cytoplasm] + heptadecaprenyl diphosphate [lipid particle] + isopentenyl diphosphate [lipid particle] → diphosphate [lipid particle] + octadecaprenyl diphosphate [lipid particle]. cis-prenyltransferase step 15 (EC 2.5.1.87), encoded by YALI0C18799g. PMID 12702274. Reaction included due to orthology and bidirectional BLAST with S. cerevisiae gene, added by getModelFromHomology
- 9.60402 prot_Q6CBH1 [cytoplasm] + diphosphate [lipid particle] + octadecaprenyl diphosphate [lipid particle] → heptadecaprenyl diphosphate [lipid particle] + isopentenyl diphosphate [lipid particle]. cis-prenyltransferase step 15 (reversible) (EC 2.5.1.87), encoded by YALI0C18799g. PMID 12702274. Reaction included due to orthology and bidirectional BLAST with S. cerevisiae gene, added by getModelFromHomology
- 10.8049 prot_Q6C8R7 [cytoplasm] + heptadecaprenyl diphosphate [lipid particle] + isopentenyl diphosphate [lipid particle] → diphosphate [lipid particle] + octadecaprenyl diphosphate [lipid particle]. cis-prenyltransferase step 15 (EC 2.5.1.87), encoded by YALI0D17556g. PMID 12702274. Reaction included due to orthology and bidirectional BLAST with S. cerevisiae gene, added by getModelFromHomology
- 10.7698 prot_Q6C8R7 [cytoplasm] + diphosphate [lipid particle] + octadecaprenyl diphosphate [lipid particle] → heptadecaprenyl diphosphate [lipid particle] + isopentenyl diphosphate [lipid particle]. cis-prenyltransferase step 15 (reversible) (EC 2.5.1.87), encoded by YALI0D17556g. PMID 12702274. Reaction included due to orthology and bidirectional BLAST with S. cerevisiae gene, added by getModelFromHomology
- 1.31673 prot_Q6CBH1 [cytoplasm] + isopentenyl diphosphate [lipid particle] + octadecaprenyl diphosphate [lipid particle] → diphosphate [lipid particle] + nonadecaprenyl diphosphate [lipid particle]. cis-prenyltransferase step 16 (EC 2.5.1.87), encoded by YALI0C18799g. PMID 12702274. Reaction included due to orthology and bidirectional BLAST with S. cerevisiae gene, added by getModelFromHomology
- 1.31673 prot_Q6CBH1 [cytoplasm] + isopentenyl diphosphate [lipid particle] + nonadecaprenyl diphosphate [lipid particle] → diphosphate [lipid particle] + icosaprenyl diphosphate [lipid particle]. cis-prenyltransferase step 17 (EC 2.5.1.87), encoded by YALI0C18799g. PMID 12702274. Reaction included due to orthology and bidirectional BLAST with S. cerevisiae gene, added by getModelFromHomology
- 1.31673 prot_Q6CBH1 [cytoplasm] + icosaprenyl diphosphate [lipid particle] + isopentenyl diphosphate [lipid particle] → diphosphate [lipid particle] + henicosaprenyl diphosphate [lipid particle]. cis-prenyltransferase step 18 (EC 2.5.1.87), encoded by YALI0C18799g. PMID 12702274. Reaction included due to orthology and bidirectional BLAST with S. cerevisiae gene, added by getModelFromHomology
- 1.31673 prot_Q6CBH1 [cytoplasm] + henicosaprenyl diphosphate [lipid particle] + isopentenyl diphosphate [lipid particle] → diphosphate [lipid particle] + docosaprenyl diphosphate [lipid particle]. cis-prenyltransferase step 19 (EC 2.5.1.87), encoded by YALI0C18799g. PMID 12702274. Reaction included due to orthology and bidirectional BLAST with S. cerevisiae gene, added by getModelFromHomology
- 10.6831 prot_Q6C8R7 [cytoplasm] + henicosaprenyl diphosphate [lipid particle] + isopentenyl diphosphate [lipid particle] → diphosphate [lipid particle] + docosaprenyl diphosphate [lipid particle]. cis-prenyltransferase step 19 (EC 2.5.1.87), encoded by YALI0D17556g. PMID 12702274. Reaction included due to orthology and bidirectional BLAST with S. cerevisiae gene, added by getModelFromHomology
- 10.709 prot_Q6C8R7 [cytoplasm] + icosaprenyl diphosphate [lipid particle] + isopentenyl diphosphate [lipid particle] → diphosphate [lipid particle] + henicosaprenyl diphosphate [lipid particle]. cis-prenyltransferase step 18 (EC 2.5.1.87), encoded by YALI0D17556g. PMID 12702274. Reaction included due to orthology and bidirectional BLAST with S. cerevisiae gene, added by getModelFromHomology
- 10.7371 prot_Q6C8R7 [cytoplasm] + isopentenyl diphosphate [lipid particle] + nonadecaprenyl diphosphate [lipid particle] → diphosphate [lipid particle] + icosaprenyl diphosphate [lipid particle]. cis-prenyltransferase step 17 (EC 2.5.1.87), encoded by YALI0D17556g. PMID 12702274. Reaction included due to orthology and bidirectional BLAST with S. cerevisiae gene, added by getModelFromHomology
- 10.7698 prot_Q6C8R7 [cytoplasm] + isopentenyl diphosphate [lipid particle] + octadecaprenyl diphosphate [lipid particle] → diphosphate [lipid particle] + nonadecaprenyl diphosphate [lipid particle]. cis-prenyltransferase step 16 (EC 2.5.1.87), encoded by YALI0D17556g. PMID 12702274. Reaction included due to orthology and bidirectional BLAST with S. cerevisiae gene, added by getModelFromHomology
- 1.03539 prot_Q6C9P6 + citrate → cis-aconitate + H2O in the cytoplasm. citrate to cis-aconitate(3-), cytoplasmic (EC 4.2.1.3), encoded by YALI0D09361g. PMID 15975908.
- 0.0763747 prot_Q6C9P6 + cis-aconitate + H2O → citrate in the cytoplasm. citrate to cis-aconitate(3-), cytoplasmic (reversible) (EC 4.2.1.3), encoded by YALI0D09361g. PMID 15975908.
- 0.683783 prot_Q6C5V2 + citrate → cis-aconitate + H2O in the cytoplasm. citrate to cis-aconitate(3-), cytoplasmic (EC 4.2.1.3), encoded by YALI0E14949g. PMID 15975908.
- 0.0488509 prot_Q6C5V2 + cis-aconitate + H2O → citrate in the cytoplasm. citrate to cis-aconitate(3-), cytoplasmic (reversible) (EC 4.2.1.3), encoded by YALI0E14949g. PMID 15975908.
- 0.0763747 prot_Q6C9P6 + cis-aconitate + H2O → isocitrate in the cytoplasm. cis-aconitate(3-) to isocitrate (EC 4.2.1.3), encoded by YALI0D09361g. PMID 15975908.
- 1.43223 prot_P41555 + isocitrate → glyoxylate + succinate in the cytoplasm. isocitrate lyase (EC 4.1.3.1, 4.1.3.30), encoded by YALI0C16885g.
- 2.54137 prot_Q6BZP5 + isocitrate → glyoxylate + succinate in the cytoplasm. isocitrate lyase (EC 4.1.3.1, 4.1.3.30), encoded by YALI0F31999g.
- 2.90656 prot_Q6C9P6 + isocitrate → cis-aconitate + H2O in the cytoplasm. cis-aconitate(3-) to isocitrate (reversible) (EC 4.2.1.3), encoded by YALI0D09361g. PMID 15975908.
- 0.0488509 prot_Q6C5V2 + cis-aconitate + H2O → isocitrate in the cytoplasm. cis-aconitate(3-) to isocitrate (EC 4.2.1.3), encoded by YALI0E14949g. PMID 15975908.
- 2.05502 prot_Q6C5V2 + isocitrate → cis-aconitate + H2O in the cytoplasm. cis-aconitate(3-) to isocitrate (reversible) (EC 4.2.1.3), encoded by YALI0E14949g. PMID 15975908.
- 0.563839 prot_Q6CEQ0 [cytoplasm] + FAD [mitochondrion] + glycerol 3-phosphate [mitochondrion] → dihydroxyacetone phosphate [mitochondrion] + FADH2 [mitochondrion]. glycerol-3-phosphate dehydrogenase (fad) (EC 1.1.5.3), encoded by YALI0B13970g. Reaction included due to orthology and bidirectional BLAST with S. cerevisiae gene, added by getModelFromHomology
- 0.0309537 prot_Q9UVF4 [cytoplasm] + dihydroxyacetone phosphate [mitochondrion] + H+ [mitochondrion] + NADH [mitochondrion] → glycerol 3-phosphate [mitochondrion] + NAD [mitochondrion]. glycerol-3-phosphate dehydrogenase (NAD) (EC 1.1.1.8), encoded by YALI0B02948g. Reaction included due to orthology and bidirectional BLAST with S. cerevisiae gene, added by getModelFromHomology
- 0.16232 prot_Q6C4S9 [cytoplasm] + 0.222151 prot_Q6CA97 [cytoplasm] + ATP [mitochondrion] + CoA [mitochondrion] + itaconate [mitochondrion] → ADP [mitochondrion] + itaconyl-CoA [mitochondrion] + phosphate [mitochondrion]. itaconate-CoA ligase (ADP-forming) (EC 6.2.1.5), encoded by YALI0D04741g and YALI0E24013g. PMID 9874242. Reaction included due to orthology and bidirectional BLAST with S. cerevisiae gene, added by getModelFromHomology
- 0.433838 prot_Q6C4S9 [cytoplasm] + 0.59375 prot_Q6CA97 [cytoplasm] + ADP [mitochondrion] + itaconyl-CoA [mitochondrion] + phosphate [mitochondrion] → ATP [mitochondrion] + CoA [mitochondrion] + itaconate [mitochondrion]. itaconate-CoA ligase (ADP-forming) (reversible) (EC 6.2.1.5), encoded by YALI0D04741g and YALI0E24013g. PMID 9874242. Reaction included due to orthology and bidirectional BLAST with S. cerevisiae gene, added by getModelFromHomology
- 0.00228644 prot_Q6C2B5 + ATP + dIDP → ADP + dITP in the cytoplasm. nucleoside diphosphate kinase (EC 2.7.4.6), encoded by YALI0F09229g. Reaction included due to orthology with S. cerevisiae gene, added by getModelFromHomology
- 6.97881 prot_Q6C2B5 + ADP + dITP → ATP + dIDP in the cytoplasm. nucleoside diphosphate kinase (reversible) (EC 2.7.4.6), encoded by YALI0F09229g. Reaction included due to orthology with S. cerevisiae gene, added by getModelFromHomology
- 0.00228644 prot_Q6C2B5 + ATP + dUDP → ADP + dUTP in the cytoplasm. nucleoside diphosphate kinase (EC 2.7.4.6), encoded by YALI0F09229g. Reaction included due to orthology with S. cerevisiae gene, added by getModelFromHomology
- 0.8862 prot_Q6C2B5 + ADP + dUTP → ATP + dUDP in the cytoplasm. nucleoside diphosphate kinase (reversible) (EC 2.7.4.6), encoded by YALI0F09229g. Reaction included due to orthology with S. cerevisiae gene, added by getModelFromHomology
- 0.0101132 prot_Q6BZX6 [cytoplasm] + guanosine [mitochondrion] + phosphate [mitochondrion] → alpha-D-ribose 1-phosphate [mitochondrion] + guanine [mitochondrion]. guanosine phosphorylase (EC 2.4.2.1), encoded by YALI0F30129g. PMID 23670538. Reaction included due to orthology and bidirectional BLAST with S. cerevisiae gene, added by getModelFromHomology
- 0.0560707 prot_Q6BZX6 [cytoplasm] + alpha-D-ribose 1-phosphate [mitochondrion] + guanine [mitochondrion] → guanosine [mitochondrion] + phosphate [mitochondrion]. guanosine phosphorylase (reversible) (EC 2.4.2.1), encoded by YALI0F30129g. PMID 23670538. Reaction included due to orthology and bidirectional BLAST with S. cerevisiae gene, added by getModelFromHomology
- 1.82136 prot_Q6C4H2 + UDP-D-glucose → UDP-D-galactose in the cytoplasm. UDPglucose 4-epimerase (EC 5.1.3.2, 5.1.3.3), encoded by YALI0E26829g. Reaction included due to orthology and bidirectional BLAST with S. cerevisiae gene, added by getModelFromHomology
- 1.82136 prot_Q6C4H2 + UDP-D-galactose → UDP-D-glucose in the cytoplasm. UDPglucose 4-epimerase (reversible) (EC 5.1.3.2, 5.1.3.3), encoded by YALI0E26829g. Reaction included due to orthology and bidirectional BLAST with S. cerevisiae gene, added by getModelFromHomology

Subsystem: Biosynthesis of secondary metabolites